Organism: Bos taurus
Category: Metabolite Pathway / Metabolic
Propagated by homology from SMP0022407

Summary
A triglyceride (TG, triacylglycerol, TAG, or triacylglyceride) is an ester derived from glycerol and three fatty acids. Triglycerides are the main constituents of body fat in humans and other animals, as well as vegetable fat. They are also present in the blood to enable the bidirectional transference of adipose fat and blood glucose from the liver, and are a major component of human skin oils. (Wikipedia) De novo biosynthesis of triglycerides is also known as the phosphatidic acid pathway, and it is mainly associated with the liver and adipose tissue. All membrane-localized enzymes are coloured dark green in the image. First, dihydroxyacetone phosphate (or glycerone phosphate) from glycolysis is used by the cytosolic enzyme glycerol-3-phosphate dehydrogenase [NAD(+)] to synthesize sn-glycerol 3-phosphate. Second, the mitochondrial outer membrane enzyme glycerol-3-phosphate acyltransferase esterifies an acyl-group to the sn-1 position of sn-glycerol 3-phosphate to form 1-acyl-sn-glycerol 3-phosphate (lysophosphatidic acid or LPA). The next three steps are localized to the endoplasmic reticulum membrane. The enzyme 1-acyl-sn-glycerol-3-phosphate acyltransferase converts LPA into phosphatidic acid (1,2-diacyl-sn-glycerol 3-phosphate) by esterifying an acyl-group to the sn-2 position of the glycerol backbone. Next, magnesium-dependent phosphatidate phosphatase catalyzes the conversion of phosphatidic acid into diacylglycerol. Last, the enzyme diacylglycerol O-acyltransferase synthesizes triacylglycerol from diacylglycerol and a fatty acyl-CoA.

Reactions among these elements
1. Dihydroxyacetone phosphate + NADH => Glycerol 3-phosphate + NAD; enzyme: Glycerol-3-phosphate dehydrogenase [NAD(+)], cytoplasmic (GPD1)
2. Oleoyl-CoA + Glycerol 3-phosphate => Coenzyme A + LysoPA(18:1(9Z)/0:0); enzyme: Glycerol-3-phosphate acyltransferase (GNPAT), glycerol-3-phosphate acyltransferase
3. LysoPA(18:1(9Z)/0:0) + Arachidonyl-CoA => Coenzyme A + PA(18:1(9Z)/20:4(5Z,8Z,11Z,14Z)); enzyme: 1-Acyl-sn-glycerol-3-phosphate acyltransferase (AGPAT1)
4. PA(18:1(9Z)/20:4(5Z,8Z,11Z,14Z)) + Water => DG(18:1(9Z)/20:4(5Z,8Z,11Z,14Z)/0:0) + Phosphate; enzyme: Phosphatidate phosphatase
5. DG(18:1(9Z)/20:4(5Z,8Z,11Z,14Z)/0:0) + α-Linolenoyl-CoA => TG(18:1(9Z)/20:4(5Z,8Z,11Z,14Z)/18:3(9Z,12Z,15Z)) + Coenzyme A; enzyme: Diacylglycerol O-acyltransferase

Proteins
Glycerol-3-phosphate dehydrogenase [NAD(+)], cytoplasmic (GPD1, Q5EA88)

Metabolites
Arachidonyl-CoA; Coenzyme A; DG(18:1(9Z)/20:4(5Z,8Z,11Z,14Z)/0:0); Dihydroxyacetone phosphate; Glycerol 3-phosphate; Hydrogen Ion; LysoPA(18:1(9Z)/0:0); NAD; NADH; Oleoyl-CoA; PA(18:1(9Z)/20:4(5Z,8Z,11Z,14Z)); Phosphate; TG(18:1(9Z)/20:4(5Z,8Z,11Z,14Z)/18:3(9Z,12Z,15Z)); Water; α-Linolenoyl-CoA

References
PMID 16305752, PMID 16276094, PMID 11860120, PMID 19393038, PMID 11827942, PMID 12077321

Pathway: De Novo Triacylglycerol Biosynthesis TG(18:1(9Z)/20:4(5Z,8Z,11Z,14Z)/18:3(9Z,12Z,15Z)) (SMP0155163)